bin7.fa_assembly.RAST.mdl (vicru93/Community-scale-metabolic-modelling-in-AD): Fatty Acid Degradation
Organism: an organism or community that the file does not name
13 reactions and 35 genes.
The model file names no subsystems; reactions are grouped by the subsystem or pathway that their identifiers have in BiGG, VMH, KEGG or MetaCyc, so a group may be only a fragment of its pathway.

reaction | equation | compartment | EC | gene rule | PMID
rxn01451_c0: (S)-3-Hydroxybutanoyl-CoA:NAD+ oxidoreductase | NAD + (S)-3-Hydroxybutyryl-CoA <=> NADH + H+ + Acetoacetyl-CoA | cytosol | 1.1.1.35, 1.1.1.211 | (bin7.fa_assembly.RAST.CDS.513_mRNA and bin7.fa_assembly.RAST.CDS.513 and bin7.fa_assembly.RAST.CDS.863_mRNA and bin7.fa_assembly.RAST.CDS.1288 and bin7.fa_assembly.RAST.CDS.1857_mRNA and bin7.fa_assembly.RAST.CDS.561_mRNA and bin7.fa_assembly.RAST.CDS.863 and bin7.fa_assembly.RAST.CDS.1857 and bin7.fa_assembly.RAST.CDS.561 and bin7.fa_assembly.RAST.CDS.1288_mRNA) or (bin7.fa_assembly.RAST.CDS.1851_mRNA and bin7.fa_assembly.RAST.CDS.1851) or bin7.fa_assembly.RAST.CDS.206 | -
rxn00178_c0: Acetyl-CoA:acetyl-CoA C-acetyltransferase | 2 Acetyl-CoA <=> CoA + Acetoacetyl-CoA | cytosol | 2.3.1.9 | (bin7.fa_assembly.RAST.CDS.1112 and bin7.fa_assembly.RAST.CDS.1802 and bin7.fa_assembly.RAST.CDS.1289 and bin7.fa_assembly.RAST.CDS.686 and bin7.fa_assembly.RAST.CDS.170 and bin7.fa_assembly.RAST.CDS.712) or (bin7.fa_assembly.RAST.CDS.1112 and bin7.fa_assembly.RAST.CDS.1802 and bin7.fa_assembly.RAST.CDS.1289 and bin7.fa_assembly.RAST.CDS.686 and bin7.fa_assembly.RAST.CDS.170 and bin7.fa_assembly.RAST.CDS.712) or (bin7.fa_assembly.RAST.CDS.711 and bin7.fa_assembly.RAST.CDS.711_mRNA) | -
rxn02720_c0: Lauroyl-CoA:(acceptor) 2,3-oxidoreductase | FAD + H+ + Lauroyl-CoA <=> FADH2 + (2E)-Dodecenoyl-CoA | cytosol | 1.3.99.3, 1.3.3.6, 1.3.99.13, 1.3.99.- | (bin7.fa_assembly.RAST.CDS.21 and bin7.fa_assembly.RAST.CDS.171) or (bin7.fa_assembly.RAST.CDS.220 and bin7.fa_assembly.RAST.CDS.205_mRNA and bin7.fa_assembly.RAST.CDS.1807_mRNA and bin7.fa_assembly.RAST.CDS.220_mRNA and bin7.fa_assembly.RAST.CDS.376 and bin7.fa_assembly.RAST.CDS.591 and bin7.fa_assembly.RAST.CDS.591_mRNA and bin7.fa_assembly.RAST.CDS.1807 and bin7.fa_assembly.RAST.CDS.376_mRNA and bin7.fa_assembly.RAST.CDS.205) | -
rxn03253_c0: Decanoyl-CoA:(acceptor) 2,3-oxidoreductase | FAD + H+ + Decanoyl-CoA <=> FADH2 + (2E)-Decenoyl-CoA | cytosol | 1.3.99.3, 1.3.3.6, 1.3.99.13, 1.3.99.- | (bin7.fa_assembly.RAST.CDS.21 and bin7.fa_assembly.RAST.CDS.171) or (bin7.fa_assembly.RAST.CDS.220 and bin7.fa_assembly.RAST.CDS.205_mRNA and bin7.fa_assembly.RAST.CDS.1807_mRNA and bin7.fa_assembly.RAST.CDS.220_mRNA and bin7.fa_assembly.RAST.CDS.376 and bin7.fa_assembly.RAST.CDS.591 and bin7.fa_assembly.RAST.CDS.591_mRNA and bin7.fa_assembly.RAST.CDS.1807 and bin7.fa_assembly.RAST.CDS.376_mRNA and bin7.fa_assembly.RAST.CDS.205) | -
rxn01802_c0: Glutaryl-CoA:(acceptor) 2,3-oxidoreductase (decarboxylating) | FAD + H+ + Glutaryl-CoA => CO2 + Crotonyl-CoA + FADH2 | cytosol | 1.3.99.7 | bin7.fa_assembly.RAST.CDS.220 and bin7.fa_assembly.RAST.CDS.205_mRNA and bin7.fa_assembly.RAST.CDS.1807_mRNA and bin7.fa_assembly.RAST.CDS.220_mRNA and bin7.fa_assembly.RAST.CDS.376 and bin7.fa_assembly.RAST.CDS.591 and bin7.fa_assembly.RAST.CDS.591_mRNA and bin7.fa_assembly.RAST.CDS.1807 and bin7.fa_assembly.RAST.CDS.376_mRNA and bin7.fa_assembly.RAST.CDS.205 | -
rxn00872_c0: Butanoyl-CoA:oxygen 2-oxidoreductase | Crotonyl-CoA + FADH2 => FAD + H+ + Butyryl-CoA | cytosol | 1.3.3.6, 1.3.99.-, 1.3.99.2, 1.3.99.3, 1.3.8.1 | (bin7.fa_assembly.RAST.CDS.21 and bin7.fa_assembly.RAST.CDS.171) or (bin7.fa_assembly.RAST.CDS.220 and bin7.fa_assembly.RAST.CDS.205_mRNA and bin7.fa_assembly.RAST.CDS.1807_mRNA and bin7.fa_assembly.RAST.CDS.220_mRNA and bin7.fa_assembly.RAST.CDS.376 and bin7.fa_assembly.RAST.CDS.591 and bin7.fa_assembly.RAST.CDS.591_mRNA and bin7.fa_assembly.RAST.CDS.1807 and bin7.fa_assembly.RAST.CDS.376_mRNA and bin7.fa_assembly.RAST.CDS.205) | -
rxn00946_c0: Palmitoyl-CoA:oxygen 2-oxidoreductase | FAD + H+ + Palmitoyl-CoA <=> FADH2 + (2E)-Hexadecenoyl-CoA | cytosol | 1.3.3.6, 1.3.99.-, 1.3.99.3, 1.3.8.9, 1.3.99.13 | (bin7.fa_assembly.RAST.CDS.21 and bin7.fa_assembly.RAST.CDS.171) or (bin7.fa_assembly.RAST.CDS.220 and bin7.fa_assembly.RAST.CDS.205_mRNA and bin7.fa_assembly.RAST.CDS.1807_mRNA and bin7.fa_assembly.RAST.CDS.220_mRNA and bin7.fa_assembly.RAST.CDS.376 and bin7.fa_assembly.RAST.CDS.591 and bin7.fa_assembly.RAST.CDS.591_mRNA and bin7.fa_assembly.RAST.CDS.1807 and bin7.fa_assembly.RAST.CDS.376_mRNA and bin7.fa_assembly.RAST.CDS.205) | -
rxn03251_c0: Hexanoyl-CoA:(acceptor) 2,3-oxidoreductase | FAD + H+ + Hexanoyl-CoA <=> FADH2 + (2E)-Hexenoyl-CoA | cytosol | 1.3.3.6, 1.3.99.-, 1.3.99.3, 1.3.8.1, 1.3.99.13 | (bin7.fa_assembly.RAST.CDS.21 and bin7.fa_assembly.RAST.CDS.171) or (bin7.fa_assembly.RAST.CDS.220 and bin7.fa_assembly.RAST.CDS.205_mRNA and bin7.fa_assembly.RAST.CDS.1807_mRNA and bin7.fa_assembly.RAST.CDS.220_mRNA and bin7.fa_assembly.RAST.CDS.376 and bin7.fa_assembly.RAST.CDS.591 and bin7.fa_assembly.RAST.CDS.591_mRNA and bin7.fa_assembly.RAST.CDS.1807 and bin7.fa_assembly.RAST.CDS.376_mRNA and bin7.fa_assembly.RAST.CDS.205) | -
rxn02167_c0: (S)-3-Hydroxybutanoyl-CoA hydro-lyase | (S)-3-Hydroxybutyryl-CoA => H2O + Crotonyl-CoA | cytosol | 4.2.1.55, 4.2.1.-, 4.2.1.17 | bin7.fa_assembly.RAST.CDS.513_mRNA and bin7.fa_assembly.RAST.CDS.513 and bin7.fa_assembly.RAST.CDS.863_mRNA and bin7.fa_assembly.RAST.CDS.1288 and bin7.fa_assembly.RAST.CDS.1857_mRNA and bin7.fa_assembly.RAST.CDS.561_mRNA and bin7.fa_assembly.RAST.CDS.863 and bin7.fa_assembly.RAST.CDS.1857 and bin7.fa_assembly.RAST.CDS.561 and bin7.fa_assembly.RAST.CDS.1288_mRNA | -
rxn02679_c0: Octanoyl-CoA:oxygen 2-oxidoreductase | FAD + H+ + Octanoyl-CoA <=> FADH2 + (2E)-Octenoyl-CoA | cytosol | 1.3.99.3, 1.3.3.6, 1.3.99.13, 1.3.99.- | (bin7.fa_assembly.RAST.CDS.21 and bin7.fa_assembly.RAST.CDS.171) or (bin7.fa_assembly.RAST.CDS.220 and bin7.fa_assembly.RAST.CDS.205_mRNA and bin7.fa_assembly.RAST.CDS.1807_mRNA and bin7.fa_assembly.RAST.CDS.220_mRNA and bin7.fa_assembly.RAST.CDS.376 and bin7.fa_assembly.RAST.CDS.591 and bin7.fa_assembly.RAST.CDS.591_mRNA and bin7.fa_assembly.RAST.CDS.1807 and bin7.fa_assembly.RAST.CDS.376_mRNA and bin7.fa_assembly.RAST.CDS.205) | -
rxn10011_c0: acyl-CoA dehydrogenase (octanoyl-CoA) | NADH + H+ + (2E)-Octenoyl-CoA => NAD + Octanoyl-CoA | cytosol | - | bin7.fa_assembly.RAST.CDS.21 and bin7.fa_assembly.RAST.CDS.171_mRNA and bin7.fa_assembly.RAST.CDS.21_mRNA and bin7.fa_assembly.RAST.CDS.171 | -
rxn10014_c0: acyl-CoA dehydrogenase (tetradecanoyl-CoA) | NADH + H+ + (2E)-Tetradecenoyl-CoA => NAD + Myristoyl-CoA | cytosol | - | bin7.fa_assembly.RAST.CDS.21 and bin7.fa_assembly.RAST.CDS.171_mRNA and bin7.fa_assembly.RAST.CDS.21_mRNA and bin7.fa_assembly.RAST.CDS.171 | -
rxn02803_c0: Tetradecanoyl-CoA:(acceptor) 2,3-oxidoreductase | FAD + H+ + Myristoyl-CoA <=> FADH2 + (2E)-Tetradecenoyl-CoA | cytosol | 1.3.99.3, 1.3.3.6, 1.3.99.13, 1.3.99.- | bin7.fa_assembly.RAST.CDS.220 and bin7.fa_assembly.RAST.CDS.205_mRNA and bin7.fa_assembly.RAST.CDS.1807_mRNA and bin7.fa_assembly.RAST.CDS.220_mRNA and bin7.fa_assembly.RAST.CDS.376 and bin7.fa_assembly.RAST.CDS.591 and bin7.fa_assembly.RAST.CDS.591_mRNA and bin7.fa_assembly.RAST.CDS.1807 and bin7.fa_assembly.RAST.CDS.376_mRNA and bin7.fa_assembly.RAST.CDS.205 | -